One subsystem of R_reduced_model_CF_WT_P4_Bio143 (LewisLabUCSD/iCHO3K), a genome-scale metabolic model of an organism or community that the file does not name: 7 reactions and 6 genes.

- dolichyl phosphate d-mannose + glucosaminyl-acylphosphatidylinositol -> H+ + dolichyl phosphate(2-) + mannosyl-glucosaminyl-acylphosphatidylinositiol (h2) in the endoplasmic reticulum. GlcN-acylPI mannosyltransferase, endoplasmic reticulum, encoded by Pigm and Pigx.
- dolichyl phosphate d-mannose + mannosyl-glucosaminyl-acylphosphatidylinositiol (h2) -> H+ + dolichyl phosphate(2-) + dimannosyl-glucosaminyl-acylphosphatidylinositol (h3) in the endoplasmic reticulum. H2 mannosyltransferase, endoplasmic reticulum, encoded by Pigv.
- dolichyl phosphate d-mannose + dimannosyl-glucosaminyl-acylphosphatidylinositol (h3) -> H+ + dolichyl phosphate(2-) + trimannosyl-glucosaminyl-acylphosphatidylinositol (h4) in the endoplasmic reticulum. H3 mannosyltransferase, endoplasmic reticulum, encoded by Pigb.
- dolichyl phosphate d-mannose + phosphoethanolaminyl-mannosyl-glucosylaminyl-acylphosphatidylinositol (h5) -> H+ + dolichyl phosphate(2-) + (mannosyl),(phosphoethanolaminyl)-mannosyl-glucosylaminyl-acylphosphatidylinositol (b) in the endoplasmic reticulum. H5 mannosyltransferase, endoplasmic reticulum, encoded by Pigv.
- dolichyl phosphate d-mannose + (mannosyl),(phosphoethanolaminyl)-mannosyl-glucosylaminyl-acylphosphatidylinositol (b) -> H+ + dolichyl phosphate(2-) + (dimannosyl),(phosphoethanolaminyl)-mannosyl-glucosylaminyl-acylphosphatidylinositol (h6) in the endoplasmic reticulum. B mannosyltransferase, endoplasmic reticulum, encoded by Pigb or Alg3.
- dolichyl phosphate d-mannose + (dimannosyl),(phosphoethanolaminyl)-mannosyl-glucosylaminyl-acylphosphatidylinositol (h6) -> H+ + dolichyl phosphate(2-) + (trimannosyl),(phosphoethanolaminyl)-mannosyl-glucosaminyl-acylphosphatidylinositol (m4c) in the endoplasmic reticulum. H6 mannosyltransferase, endoplasmic reticulum, encoded by Pigz.
- dolichyl phosphate d-mannose + (phosphoethanolaminyl-dimannosyl),(phosphoethanolaminyl)-mannosyl-glucosaminyl-acylphosphatidylinositol (h7) -> H+ + dolichyl phosphate(2-) + ({[(mannosyl),(phosphoethanolaminyl)]-dimannosyl},{phosphoethanolaminyl})-mannosyl-glucosaminyl-acylphosphatidylinositol (m4b) in the endoplasmic reticulum. H7 mannosyltransferase, endoplasmic reticulum, encoded by Pigz.

Genes: Pigb, Alg3, Pigm, Pigx, Pigv, Pigz

Subsystem: GLYCOSYLPHOSPHATIDYLINOSITOL-ANCHOR BIOSYNTHESIS